Folate biosynthesis in Eggerthella sp. CAG:1427
Subsystem of 1262874.0 (lanl/friendlyNets), a genome-scale metabolic model of Eggerthella sp. CAG:1427. It holds 11 reactions and 5 genes.
The model file names no subsystems; reactions are grouped by the subsystem or pathway that their identifiers have in BiGG, VMH, KEGG or MetaCyc, so a group may be only a fragment of its pathway.

- 6-hydroxymethyl dihydropterin + ATP => AMP + H+ + 2-Amino-4-hydroxy-6-hydroxymethyl-7-8-dihydropteridinediphosphate in the cytosol. ATP:2-amino-4-hydroxy-6-hydroxymethyl-7,8-dihydropteridine 6'-pyrophosphotransferase (EC 2.7.6.3), encoded by CCY05547.1.
- ABEE + 2-Amino-4-hydroxy-6-hydroxymethyl-7-8-dihydropteridinediphosphate => PPi + H+ + Dihydropteroate in the cytosol. 2-amino-4-hydroxy-6-hydroxymethyl-7,8-dihydropteridine-diphosphate:4-aminobenzoate 2-amino-4-hydroxydihydropteridine-6-methenyltransferase (EC 2.5.1.15), encoded by CCY05547.1 or CCY05547.1.
- ABEE + 6-hydroxymethyl dihydropterin <=> H2O + Dihydropteroate in the cytosol. 2-amino-4-hydroxy-6-hydroxymethyl-7,8-dihydropteridine:4-aminobenzoate 2-amino-4-hydroxydihydropteridine-6-methenyltransferase (EC 2.5.1.15), encoded by CCY05547.1 or CCY05547.1.
- ATP + L-Glutamate + Dihydropteroate => Dihydrofolate + ADP + Phosphate + H+ in the cytosol. 7,8-dihydropteroate:L-glutamate ligase (ADP-forming) (EC 6.3.2.12, 6.3.2.17), encoded by CCY05608.1 and CCY05608.1.
- H2O + GTP => Formamidopyrimidine nucleoside triphosphate in the cytosol. GTP 8,9-hydrolase (EC 3.5.4.16), encoded by CCY06263.1.
- Formamidopyrimidine nucleoside triphosphate + H2O <=> 2,5-Diaminopyrimidine nucleoside triphosphate + Formate + H+ in the cytosol. formamidopyrimidine nucleoside triphosphate amidohydrolase (EC 3.5.4.16), encoded by CCY06263.1.
- 2,5-Diaminopyrimidine nucleoside triphosphate <=> 2,5-Diamino-6-(5'-triphosphoryl-3',4'-trihydroxy-2'-oxopentyl)- amino-4-oxopyrimidine in the cytosol. 2,5-Diaminopyrimidine nucleoside triphosphate mutase (EC 3.5.4.16), encoded by CCY06263.1.
- 2,5-Diamino-6-(5'-triphosphoryl-3',4'-trihydroxy-2'-oxopentyl)- amino-4-oxopyrimidine => 7,8-Dihydroneopterin 3'-triphosphate + H2O in the cytosol. 2-Amino-4-hydroxy-6-(erythro-1,2,3-trihydroxypropyl) dihydropteridine triphosphate hydrolase (EC 3.5.4.16), encoded by CCY06263.1.
- 3 H2O + 7,8-Dihydroneopterin 3'-triphosphate => Dihydroneopterin + 3 Phosphate + 3 H+ in the cytosol. 2-Amino-4-hydroxy-6-(erythro-1,2,3-trihydroxypropyl) dihydropteridine triphosphate phosphohydrolase (alkaline optimum) (EC 3.1.3.1), encoded by CCY05151.1.
- ATP + L-Glutamate + Tetrahydrofolate => THF-L-glutamate + ADP + Phosphate + H+ in the cytosol. Tetrahydrofolate:L-glutamate gamma-ligase (ADP-forming) (EC 6.3.2.17), encoded by CCY05608.1.
- Base Q + 2 NADP <=> 7-Cyano-7-deazaguanine + 2 NADPH + 3 H+ in the cytosol. 7-aminomethyl-7-carbaguanine:NADP+ oxidoreductase (EC 1.7.1.13), encoded by CCY06025.1.

Genes: CCY05547.1, CCY06263.1, CCY05151.1, CCY05608.1, CCY06025.1